One subsystem of AGORA2 Streptococcus pneumoniae 2082170, a genome-scale metabolic model of Streptococcus pneumoniae 2082170, version 2.01: 3 reactions and 4 genes.

1. 2-Oxobutanoate formate lyase, EC 2.3.1.54
   2-Oxobutanoate + CoA => Formate + Propanoyl-CoA  (cytosol)
   Genes: AMCSP18_RS05265 or AMCSP18_RS06590

2. Phosphate acetyltransferase, EC 2.3.1.8
   phosphate + Propanoyl-CoA => CoA + Propanoyl phosphate  (cytosol)
   Genes: AMCSP18_RS09655

3. Propionate kinase, EC 2.7.2.1
   ADP + Propanoyl phosphate <=> ATP + Propionate  (cytosol)
   Genes: AMCSP18_RS13730

Subsystem: Propanoate metabolism